A KEGG organism pathway
Organism: Scedosporium apiospermum (Eukaryotes > Fungi > Ascomycetes > Sordariomycetes)
Projected from a reference pathway through KEGG orthologs, so not all of it need apply to this organism.

## Reaction sequence 1
Step 1: IMP => N6-(1,2-Dicarboxyethyl)-AMP. GTP + IMP + L-Aspartate <=> GDP + Orthophosphate + N6-(1,2-Dicarboxyethyl)-AMP (R01135, EC 6.3.4.4). Catalysed by adenylosuccinate synthase: SAPIO_CDS7035.
Step 2: N6-(1,2-Dicarboxyethyl)-AMP => AMP. N6-(1,2-Dicarboxyethyl)-AMP <=> Fumarate + AMP (R01083, EC 4.3.2.2). Catalysed by adenylosuccinate lyase: SAPIO_CDS0998.
Step 3: AMP => ADP. ATP + AMP <=> 2 ADP (R00127, EC 2.7.4.3). Catalysed by adenylate kinase: SAPIO_CDS7863; adenylate kinase: SAPIO_CDS8745. Alternatively: Nucleoside triphosphate + AMP <=> NDP + ADP (R00333, EC 2.7.4.10). Catalysed by nucleoside-triphosphate--adenylate kinase: SAPIO_CDS6088.
Step 4: ADP => ATP. ATP + NDP <=> ADP + Nucleoside triphosphate (R00331, EC 2.7.4.6). Catalysed by nucleoside-diphosphate kinase: SAPIO_CDS8842.

## Reaction sequence 2
Step 1: UMP <=> UDP. ATP + UMP <=> ADP + UDP (R00158, EC 2.7.4.14). Catalysed by UMP-CMP kinase: SAPIO_CDS3362.
Step 2: UDP <=> UTP. ATP + UDP <=> ADP + UTP (R00156, EC 2.7.4.6). Catalysed by nucleoside-diphosphate kinase: SAPIO_CDS8842.
Step 3: UTP => CTP. ATP + UTP + Ammonia <=> ADP + Orthophosphate + CTP (R00571, EC 6.3.4.2). Catalysed by CTP synthase: SAPIO_CDS4944. Alternatively: ATP + UTP + L-Glutamine + H2O <=> ADP + Orthophosphate + CTP + L-Glutamate (R00573, EC 6.3.4.2). Catalysed by CTP synthase: SAPIO_CDS4944.
Step 4: CTP <=> CDP. ATP + CDP <=> ADP + CTP (R00570, EC 2.7.4.6). Catalysed by nucleoside-diphosphate kinase: SAPIO_CDS8842.

## Reaction sequence 3
Step 1: Pimeloyl-[acyl-carrier protein] => 8-Amino-7-oxononanoate. Pimeloyl-[acyl-carrier protein] + L-Alanine <=> 8-Amino-7-oxononanoate + Acyl-carrier protein + CO2 (R10124, EC 2.3.1.47). Catalysed by 8-amino-7-oxononanoate synthase: SAPIO_CDS9050, SAPIO_CDS9255.
Step 2: New starting compound: Pimeloyl-CoA => 8-Amino-7-oxononanoate. Pimeloyl-CoA + L-Alanine <=> 8-Amino-7-oxononanoate + CoA + CO2 (R03210, EC 2.3.1.47). Catalysed by 8-amino-7-oxononanoate synthase: SAPIO_CDS9050, SAPIO_CDS9255.
Step 3: 8-Amino-7-oxononanoate => 7,8-Diaminononanoate. S-Adenosyl-L-methionine + 8-Amino-7-oxononanoate <=> S-Adenosyl-4-methylthio-2-oxobutanoate + 7,8-Diaminononanoate (R03231, EC 2.6.1.62). Catalysed by bifunctional dethiobiotin synthetase / spermidine---8-amino-7-oxononanoate transaminase: SAPIO_CDS9256.
Step 4: 7,8-Diaminononanoate => Dethiobiotin. ATP + 7,8-Diaminononanoate + CO2 <=> ADP + Orthophosphate + Dethiobiotin (R03182, EC 6.3.3.3). Catalysed by bifunctional dethiobiotin synthetase / spermidine---8-amino-7-oxononanoate transaminase: SAPIO_CDS9256.
Step 5: Dethiobiotin => Biotin. Dethiobiotin + Sulfur donor + 2 S-Adenosyl-L-methionine + 2 e- + 2 H+ <=> Biotin + 2 L-Methionine + 2 5'-Deoxyadenosine (R01078, EC 2.8.1.6). Catalysed by biotin synthase: SAPIO_CDS8543.

## Reaction sequence 4
Step 1: Tetrahydrofolate => 5,10-Methylenetetrahydrofolate. 5,10-Methylenetetrahydrofolate + Glycine + H2O <=> Tetrahydrofolate + L-Serine (R00945, EC 2.1.2.1). Catalysed by glycine hydroxymethyltransferase: SAPIO_CDS5029, SAPIO_CDS6322, SAPIO_CDS8538.
Step 2: 5,10-Methylenetetrahydrofolate <=> 5,10-Methenyltetrahydrofolate. 5,10-Methylenetetrahydrofolate + NADP+ <=> 5,10-Methenyltetrahydrofolate + NADPH (R01220, EC 1.5.1.5). Catalysed by methylenetetrahydrofolate dehydrogenase (NADP+) / methenyltetrahydrofolate cyclohydrolase / formyltetrahydrofolate synthetase: SAPIO_CDS10729.
Step 3: 5,10-Methenyltetrahydrofolate <=> 10-Formyltetrahydrofolate. 5,10-Methenyltetrahydrofolate + H2O <=> 10-Formyltetrahydrofolate + H+ (R01655, EC 3.5.4.9). Catalysed by methylenetetrahydrofolate dehydrogenase (NADP+) / methenyltetrahydrofolate cyclohydrolase / formyltetrahydrofolate synthetase: SAPIO_CDS10729.
Step 4: 10-Formyltetrahydrofolate => Tetrahydrofolate. Tetrahydrofolate + Formate + ATP <=> ADP + Orthophosphate + 10-Formyltetrahydrofolate (R00943, EC 6.3.4.3). Catalysed by methylenetetrahydrofolate dehydrogenase (NADP+) / methenyltetrahydrofolate cyclohydrolase / formyltetrahydrofolate synthetase: SAPIO_CDS10729.

## Reaction sequence 5
Step 1: L-Glutamate => gamma-L-Glutamyl-L-cysteine. ATP + L-Glutamate + L-Cysteine <=> ADP + Orthophosphate + gamma-L-Glutamyl-L-cysteine (R00894, EC 6.3.2.2). Catalysed by glutamate---cysteine ligase catalytic subunit: SAPIO_CDS2724; glutamate---cysteine ligase regulatory subunit: SAPIO_CDS10659.
Step 2: gamma-L-Glutamyl-L-cysteine => Glutathione. ATP + gamma-L-Glutamyl-L-cysteine + Glycine <=> ADP + Orthophosphate + Glutathione (R00497, EC 6.3.2.3). Catalysed by glutathione synthase: SAPIO_CDS2966.

## Reaction sequence 6 (genes listed for only part of it)
Step 1: L-Tryptophan => L-Formylkynurenine. L-Tryptophan + Oxygen <=> L-Formylkynurenine (R00678, EC 1.13.11.52). Catalysed by indoleamine 2,3-dioxygenase: SAPIO_CDS10590, SAPIO_CDS9355.
Step 2: L-Formylkynurenine => L-Kynurenine. L-Formylkynurenine + H2O <=> Formate + L-Kynurenine (R01959, EC 3.5.1.9). Catalysed by kynurenine formamidase: SAPIO_CDS10409.
Step 3: L-Kynurenine => 3-Hydroxy-L-kynurenine. L-Kynurenine + Oxygen + NADPH + H+ <=> 3-Hydroxy-L-kynurenine + NADP+ + H2O (R01960, EC 1.14.13.9). Catalysed by kynurenine 3-monooxygenase: SAPIO_CDS4377.
Step 4: 3-Hydroxy-L-kynurenine => 3-Hydroxyanthranilate. 3-Hydroxy-L-kynurenine + H2O <=> 3-Hydroxyanthranilate + L-Alanine (R02668, EC 3.7.1.3). Catalysed by kynureninase: SAPIO_CDS2111, SAPIO_CDS9354.
Step 5: 3-Hydroxyanthranilate => 2-Amino-3-carboxymuconate semialdehyde. Reaction R02665. No gene is listed for this step.
Step 6: 2-Amino-3-carboxymuconate semialdehyde => Quinolinate. Quinolinate + H2O <=> 2-Amino-3-carboxymuconate semialdehyde (R04293). Non-enzymatic.
Step 7: Quinolinate => Nicotinate D-ribonucleotide. Nicotinate D-ribonucleotide + Diphosphate + CO2 <=> Quinolinate + 5-Phospho-alpha-D-ribose 1-diphosphate (R03348, EC 2.4.2.19). Catalysed by nicotinate-nucleotide pyrophosphorylase (carboxylating): SAPIO_CDS10041.
Step 8: Nicotinate D-ribonucleotide => Deamino-NAD+. ATP + Nicotinate D-ribonucleotide <=> Diphosphate + Deamino-NAD+ (R03005, EC 2.7.7.1, 2.7.7.18). Catalysed by nicotinamide mononucleotide adenylyltransferase: SAPIO_CDS8174.
Step 9: Deamino-NAD+ => NAD+. ATP + Deamino-NAD+ + L-Glutamine + H2O <=> AMP + Diphosphate + NAD+ + L-Glutamate (R00257, EC 6.3.5.1). Catalysed by NAD+ synthase (glutamine-hydrolysing): SAPIO_CDS7409.

## Reaction sequence 7 (genes listed for only part of it)
Step 1: L-Glutamate => L-Glutamyl-tRNA(Glu). tRNA(Glu) + L-Glutamate + ATP <=> L-Glutamyl-tRNA(Glu) + Diphosphate + AMP (R05578, EC 6.1.1.17). Catalysed by glutamyl-tRNA synthetase: SAPIO_CDS9735.
Step 2: L-Glutamyl-tRNA(Glu) => (S)-4-Amino-5-oxopentanoate. Reaction R04109. No gene is listed for this step.
Step 3: (S)-4-Amino-5-oxopentanoate => 5-Aminolevulinate. Reaction R02272. No gene is listed for this step.
Step 4: 5-Aminolevulinate => Porphobilinogen. 2 5-Aminolevulinate <=> Porphobilinogen + 2 H2O (R00036, EC 4.2.1.24). Catalysed by porphobilinogen synthase: SAPIO_CDS10691.
Step 5: Porphobilinogen => Hydroxymethylbilane. Reaction R00084. No gene is listed for this step.
Step 6: Hydroxymethylbilane => Uroporphyrinogen III. Reaction R03165. No gene is listed for this step.
Step 7: Uroporphyrinogen III => Coproporphyrinogen III. Uroporphyrinogen III <=> Coproporphyrinogen III + 4 CO2 (R03197, EC 4.1.1.37). Catalysed by uroporphyrinogen decarboxylase: SAPIO_CDS3173.
Step 8: Coproporphyrinogen III => Protoporphyrinogen IX. Coproporphyrinogen III + Oxygen <=> Protoporphyrinogen IX + 2 CO2 + 2 H2O (R03220, EC 1.3.3.3). Catalysed by coproporphyrinogen III oxidase: SAPIO_CDS7869.
Step 9: Protoporphyrinogen IX => Protoporphyrin. Protoporphyrinogen IX + 3 Oxygen <=> Protoporphyrin + 3 Hydrogen peroxide (R03222, EC 1.3.3.4). Catalysed by protoporphyrinogen/coproporphyrinogen III oxidase: SAPIO_CDS3694.
Step 10: Protoporphyrin => Heme. Reaction R00310. No gene is listed for this step.

## Reaction sequence 8 (genes listed for only part of it)
Step 1: GTP => 2,5-Diamino-6-(5-phospho-D-ribosylamino)pyrimidin-4(3H)-one. GTP + 4 H2O <=> Formate + 2,5-Diamino-6-(5-phospho-D-ribosylamino)pyrimidin-4(3H)-one + 2 Orthophosphate (R00425, EC 3.5.4.25). Catalysed by GTP cyclohydrolase II: SAPIO_CDS2568.
Step 2: 2,5-Diamino-6-(5-phospho-D-ribosylamino)pyrimidin-4(3H)-one => 2,5-Diamino-6-(5-phospho-D-ribitylamino)pyrimidin-4(3H)-one. Reaction R09375 or R09376. No gene is listed for this step.
Step 3: 2,5-Diamino-6-(5-phospho-D-ribitylamino)pyrimidin-4(3H)-one => 5-Amino-6-(5'-phospho-D-ribitylamino)uracil. Reaction R09377. No gene is listed for this step.
Step 4: 5-Amino-6-(5'-phospho-D-ribitylamino)uracil => 5-Amino-6-(1-D-ribitylamino)uracil. Reaction R07280. No gene is listed for this step.
Step 5: New starting compound: D-Ribulose 5-phosphate => L-3,4-Dihydroxybutan-2-one 4-phosphate. D-Ribulose 5-phosphate <=> L-3,4-Dihydroxybutan-2-one 4-phosphate + Formate (R07281, EC 4.1.99.12). Catalysed by 3,4-dihydroxy 2-butanone 4-phosphate synthase: SAPIO_CDS9368.
Step 6: 5-Amino-6-(1-D-ribitylamino)uracil + L-3,4-Dihydroxybutan-2-one 4-phosphate => 6,7-Dimethyl-8-(D-ribityl)lumazine. Reaction R04457. No gene is listed for this step.
Step 7: 6,7-Dimethyl-8-(D-ribityl)lumazine => Riboflavin. 2 6,7-Dimethyl-8-(D-ribityl)lumazine <=> Riboflavin + 5-Amino-6-(1-D-ribitylamino)uracil (R00066, EC 2.5.1.9). Catalysed by riboflavin synthase: SAPIO_CDS3063.
Step 8: Riboflavin => FMN. ATP + Riboflavin <=> ADP + FMN (R00549, EC 2.7.1.26). Catalysed by riboflavin kinase: SAPIO_CDS8099.
Step 9: FMN => FAD. ATP + FMN <=> Diphosphate + FAD (R00161, EC 2.7.7.2). Catalysed by FAD synthetase: SAPIO_CDS8401.

## Reaction sequence 9 (genes listed for only part of it)
Step 1: Glycine + NAD+ => ADP-5-ethyl-4-methylthiazole-2-carboxylate. NAD+ + Glycine + [Protein]-L-cysteine <=> ADP-5-ethyl-4-methylthiazole-2-carboxylate + Nicotinamide + [Protein]-dehydroalanine + 3 H2O (R10685, EC 2.4.2.60). Catalysed by cysteine-dependent adenosine diphosphate thiazole synthase: SAPIO_CDS2560.
Step 2: ADP-5-ethyl-4-methylthiazole-2-carboxylate => 2-(2-Carboxy-4-methylthiazol-5-yl)ethyl phosphate. Reaction R10711. No gene is listed for this step.
Step 3: New starting compound: Pyridoxal phosphate => 4-Amino-2-methyl-5-(phosphooxymethyl)pyrimidine. Pyridoxal phosphate + L-Histidine <=> 4-Amino-2-methyl-5-(phosphooxymethyl)pyrimidine (R10686). Catalysed by pyrimidine precursor biosynthesis enzyme: SAPIO_CDS4842.
Step 4: 4-Amino-2-methyl-5-(phosphooxymethyl)pyrimidine => 4-Amino-5-hydroxymethyl-2-methylpyrimidine diphosphate. ATP + 4-Amino-2-methyl-5-(phosphooxymethyl)pyrimidine <=> ADP + 4-Amino-5-hydroxymethyl-2-methylpyrimidine diphosphate (R04509, EC 2.7.4.7). Catalysed by hydroxymethylpyrimidine/phosphomethylpyrimidine kinase / thiaminase: SAPIO_CDS2124.
Step 5: 4-Amino-5-hydroxymethyl-2-methylpyrimidine diphosphate + 2-(2-Carboxy-4-methylthiazol-5-yl)ethyl phosphate => Thiamin monophosphate. 4-Amino-5-hydroxymethyl-2-methylpyrimidine diphosphate + 2-(2-Carboxy-4-methylthiazol-5-yl)ethyl phosphate <=> Thiamin monophosphate + Diphosphate + CO2 (R10712, EC 2.5.1.3). Catalysed by thiamine-phosphate diphosphorylase / hydroxyethylthiazole kinase: SAPIO_CDS2971.
Step 6: Thiamin monophosphate => Thiamine. Thiamin monophosphate + H2O <=> Thiamine + Orthophosphate (R02135, EC 3.1.3.1). Catalysed by alkaline phosphatase: SAPIO_CDS2133.
Step 7: Thiamine => Thiamin diphosphate. Reaction R00619. No gene is listed for this step.

## Reaction sequence 10 (genes listed for only part of it)
Step 1: D-Glucose 1-phosphate => UDP-glucose. UTP + D-Glucose 1-phosphate <=> Diphosphate + UDP-glucose (R00289, EC 2.7.7.9). Catalysed by UTP--glucose-1-phosphate uridylyltransferase: SAPIO_CDS3470.
Step 2: UDP-glucose => UDP-glucuronate. UDP-glucose + H2O + 2 NAD+ <=> UDP-glucuronate + 2 NADH + 2 H+ (R00286, EC 1.1.1.22). Catalysed by UDPglucose 6-dehydrogenase: SAPIO_CDS1482.
Step 3: UDP-glucuronate => beta-D-Glucuronoside. Reaction R01383. No gene is listed for this step.
Step 4: beta-D-Glucuronoside => D-Glucuronate. Reaction R01478. No gene is listed for this step.
Step 5: D-Glucuronate => L-Gulonate. L-Gulonate + NADP+ <=> D-Glucuronate + NADPH + H+ (R01481, EC 1.1.1.2). Catalysed by alcohol dehydrogenase (NADP+): SAPIO_CDS5988, SAPIO_CDS6399, SAPIO_CDS7828.
Step 6: L-Gulonate => L-Gulono-1,4-lactone. L-Gulono-1,4-lactone + H2O <=> L-Gulonate (R02933, EC 3.1.1.17). Catalysed by gluconolactonase: SAPIO_CDS4844.
Step 7: L-Gulono-1,4-lactone => Ascorbate. Reaction R03184 then R00647 or R10053. No gene is listed for this step.

## Reaction sequence 11 (genes listed for only part of it)
Step 1: L-Valine <=> 3-Methyl-2-oxobutanoic acid. L-Valine + 2-Oxoglutarate <=> 3-Methyl-2-oxobutanoic acid + L-Glutamate (R01214, EC 2.6.1.42). Catalysed by branched-chain amino acid aminotransferase: SAPIO_CDS0767, SAPIO_CDS0809, SAPIO_CDS8614, SAPIO_CDS9287.
Step 2: 3-Methyl-2-oxobutanoic acid => 2-Dehydropantoate. 5,10-Methylenetetrahydrofolate + 3-Methyl-2-oxobutanoic acid + H2O <=> Tetrahydrofolate + 2-Dehydropantoate (R01226, EC 2.1.2.11). Catalysed by 3-methyl-2-oxobutanoate hydroxymethyltransferase: SAPIO_CDS5431.
Step 3: 2-Dehydropantoate => (R)-Pantoate. (R)-Pantoate + NADP+ <=> 2-Dehydropantoate + NADPH + H+ (R02472, EC 1.1.1.169). Catalysed by 2-dehydropantoate 2-reductase: SAPIO_CDS10890, SAPIO_CDS3805.
Step 4: New starting compound: L-Aspartate => beta-Alanine. Reaction R00489. No gene is listed for this step.
Step 5: (R)-Pantoate + beta-Alanine => Pantothenate. Reaction R02473. No gene is listed for this step.

## Reaction sequence 12 (genes listed for only part of it)
Step 1: Octanoyl-[acp] => [Lipoyl-carrier protein E2]-N6-octanoyl-L-lysine. Reaction R12427. No gene is listed for this step.
Step 2: [Lipoyl-carrier protein E2]-N6-octanoyl-L-lysine => Enzyme N6-(dihydrolipoyl)lysine. [Lipoyl-carrier protein E2]-N6-octanoyl-L-lysine + [Fe-S] cluster scaffold protein carrying a [4Fe-4S]2+ cluster + 2 S-Adenosyl-L-methionine + 2 Reduced [2Fe-2S] ferredoxin + 8 H+ <=> Enzyme N6-(dihydrolipoyl)lysine + [Fe-S] cluster scaffold protein + 2 Hydrogen sulfide + 4 Fe2+ + 2 L-Methionine + 2 5'-Deoxyadenosine + 2 Oxidized [2Fe-2S] ferredoxin (R12423, EC 2.8.1.8). Catalysed by lipoyl synthase: SAPIO_CDS10036.
Step 3: From the substrate of step 1: Octanoyl-[acp] => [Glycine cleavage system H]-N6-octanoyl-L-lysine. Reaction R12428. No gene is listed for this step.
Step 4: [Glycine cleavage system H]-N6-octanoyl-L-lysine => Dihydrolipoylprotein. [Glycine cleavage system H]-N6-octanoyl-L-lysine + [Fe-S] cluster scaffold protein carrying a [4Fe-4S]2+ cluster + 2 S-Adenosyl-L-methionine + 2 Reduced [2Fe-2S] ferredoxin + 8 H+ <=> Dihydrolipoylprotein + [Fe-S] cluster scaffold protein + 2 Hydrogen sulfide + 4 Fe2+ + 2 L-Methionine + 2 5'-Deoxyadenosine + 2 Oxidized [2Fe-2S] ferredoxin (R12424, EC 2.8.1.8). Catalysed by lipoyl synthase: SAPIO_CDS10036.

## Further reactions
Uroporphyrinogen III => Precorrin 2. 2 S-Adenosyl-L-methionine + Uroporphyrinogen III <=> 2 S-Adenosyl-L-homocysteine + Precorrin 2 (R03194, EC 2.1.1.107). Catalysed by uroporphyrin-III C-methyltransferase: SAPIO_CDS10148.
Precorrin 2 => Sirohydrochlorin. Precorrin 2 + NAD+ <=> Sirohydrochlorin + NADH + H+ (R03947, EC 1.3.1.76). Catalysed by precorrin-2 dehydrogenase / sirohydrochlorin ferrochelatase: SAPIO_CDS1496.
3-Ketoglutaryl-[acp] methyl ester => 3-Hydroxyglutaryl-[acp] methyl ester. 3-Ketoglutaryl-[acp] methyl ester + NADPH + H+ <=> 3-Hydroxyglutaryl-[acp] methyl ester + NADP+ (R10116, EC 1.1.1.100). Catalysed by 3-oxoacyl-[acyl-carrier protein] reductase: SAPIO_CDS4920, SAPIO_CDS6549, SAPIO_CDS8657, SAPIO_CDS9492.
3-Ketopimeloyl-[acp] methyl ester => 3-Hydroxypimeloyl-[acp] methyl ester. 3-Ketopimeloyl-[acp] methyl ester + NADPH + H+ <=> 3-Hydroxypimeloyl-[acp] methyl ester + NADP+ (R10120, EC 1.1.1.100). Catalysed by 3-oxoacyl-[acyl-carrier protein] reductase: SAPIO_CDS4920, SAPIO_CDS6549, SAPIO_CDS8657, SAPIO_CDS9492.
2-Methoxy-6-all-trans-polyprenyl-1,4-benzoquinol => 5-Methoxy-2-methyl-3-(all-trans-polyprenyl)benzene-1,4-diol. S-Adenosyl-L-methionine + 2-Methoxy-6-all-trans-polyprenyl-1,4-benzoquinol <=> S-Adenosyl-L-homocysteine + 5-Methoxy-2-methyl-3-(all-trans-polyprenyl)benzene-1,4-diol (R09737, EC 2.1.1.201). Catalysed by 2-methoxy-6-polyprenyl-1,4-benzoquinol methylase: SAPIO_CDS8217.
5-Methoxy-2-methyl-3-(all-trans-polyprenyl)benzene-1,4-diol => 3-Demethylubiquinol. 5-Methoxy-2-methyl-3-(all-trans-polyprenyl)benzene-1,4-diol + Reduced acceptor + Oxygen <=> 3-Demethylubiquinol + Acceptor + H2O (R12067, EC 1.14.99.60). Catalysed by 3-demethoxyubiquinol 3-hydroxylase: SAPIO_CDS10847.
Coproporphyrinogen III => Coproporphyrin III. Coproporphyrinogen III + 3 Oxygen <=> Coproporphyrin III + 3 Hydrogen peroxide (R04178, EC 1.3.3.15). Catalysed by protoporphyrinogen/coproporphyrinogen III oxidase: SAPIO_CDS3694.
4-Hydroxy-3-polyprenylbenzoate => 3,4-Dihydroxy-5-polyprenylbenzoate. 4-Hydroxy-3-polyprenylbenzoate + 2 Reduced [2Fe-2S] ferredoxin + Oxygen + 2 H+ <=> 3,4-Dihydroxy-5-polyprenylbenzoate + 2 Oxidized [2Fe-2S] ferredoxin + H2O (R08770, EC 1.14.15.45). Catalysed by 4-hydroxy-3-polyprenylbenzoate 5-hydroxylase / 2-methoxy-6-polyprenylphenol 4-hydroxylase: SAPIO_CDS3589.
D-Fructose 6-phosphate => D-Mannose 6-phosphate. D-Mannose 6-phosphate <=> D-Fructose 6-phosphate (R00772, EC 5.3.1.8). Catalysed by mannose-6-phosphate isomerase: SAPIO_CDS2683.
D-Mannose 6-phosphate <=> D-Mannose 1-phosphate (R01818, EC 5.4.2.8). Catalysed by phosphomannomutase: SAPIO_CDS3351.
D-Mannose 1-phosphate => GDP-mannose. GTP + D-Mannose 1-phosphate <=> Diphosphate + GDP-mannose (R00885, EC 2.7.7.13). Catalysed by mannose-1-phosphate guanylyltransferase: SAPIO_CDS8149, SAPIO_CDS9075.
Glycine => 5-Aminolevulinate. Succinyl-CoA + Glycine <=> 5-Aminolevulinate + CoA + CO2 (R00830, EC 2.3.1.37). Catalysed by 5-aminolevulinate synthase: SAPIO_CDS2968.
Sirohydrochlorin => Siroheme. Siroheme + 2 H+ <=> Fe2+ + Sirohydrochlorin (R02864, EC 4.99.1.4). Catalysed by precorrin-2 dehydrogenase / sirohydrochlorin ferrochelatase: SAPIO_CDS1496.
6-(Hydroxymethyl)-7,8-dihydropterin => Dihydropteroate. 6-(Hydroxymethyl)-7,8-dihydropterin + 4-Aminobenzoate <=> Dihydropteroate + H2O (R03066, EC 2.5.1.15). Catalysed by 2-amino-4-hydroxy-6-hydroxymethyldihydropteridine diphosphokinase / dihydropteroate synthase: SAPIO_CDS8367.
6-Hydroxymethyl-7,8-dihydropterin diphosphate => Dihydropteroate. 6-Hydroxymethyl-7,8-dihydropterin diphosphate + 4-Aminobenzoate <=> Diphosphate + Dihydropteroate (R03067, EC 2.5.1.15). Catalysed by 2-amino-4-hydroxy-6-hydroxymethyldihydropteridine diphosphokinase / dihydropteroate synthase: SAPIO_CDS8367.
Dihydropteroate => Dihydrofolate. ATP + Dihydropteroate + L-Glutamate <=> ADP + Orthophosphate + Dihydrofolate (R02237, EC 6.3.2.12, 6.3.2.17). Catalysed by folylpolyglutamate synthase: SAPIO_CDS1294; dihydrofolate synthase: SAPIO_CDS10795.
2-Oxo-3-hydroxy-4-phosphobutanoate <=> O-Phospho-4-hydroxy-L-threonine. O-Phospho-4-hydroxy-L-threonine + 2-Oxoglutarate <=> 2-Oxo-3-hydroxy-4-phosphobutanoate + L-Glutamate (R05085, EC 2.6.1.52). Catalysed by phosphoserine aminotransferase: SAPIO_CDS4483.
Pyridoxine phosphate => Pyridoxal phosphate. Pyridoxine phosphate + Oxygen <=> Hydrogen peroxide + Pyridoxal phosphate (R00278, EC 1.4.3.5). Catalysed by pyridoxamine 5'-phosphate oxidase: SAPIO_CDS7514.
L-Glutamine => Carbamoyl phosphate. 2 ATP + L-Glutamine + HCO3- + H2O <=> 2 ADP + Orthophosphate + L-Glutamate + Carbamoyl phosphate (R00575, EC 6.3.5.5). Catalysed by carbamoyl-phosphate synthase large subunit: SAPIO_CDS3402; carbamoyl-phosphate synthase small subunit: SAPIO_CDS7296; carbamoyl-phosphate synthase / aspartate carbamoyltransferase: SAPIO_CDS7513.
Carbamoyl phosphate => N-Carbamoyl-L-aspartate. Carbamoyl phosphate + L-Aspartate <=> Orthophosphate + N-Carbamoyl-L-aspartate (R01397, EC 2.1.3.2). Catalysed by carbamoyl-phosphate synthase / aspartate carbamoyltransferase: SAPIO_CDS7513.
N-Carbamoyl-L-aspartate => (S)-Dihydroorotate. (S)-Dihydroorotate + H2O <=> N-Carbamoyl-L-aspartate (R01993, EC 3.5.2.3). Catalysed by dihydroorotase: SAPIO_CDS5278.
Pantothenate => D-4'-Phosphopantothenate. ATP + Pantothenate <=> ADP + D-4'-Phosphopantothenate (R03018, EC 2.7.1.33). Catalysed by type II pantothenate kinase: SAPIO_CDS7470.
GTP => (8S)-3',8-Cyclo-7,8-dihydroguanosine 5'-triphosphate. GTP + S-Adenosyl-L-methionine + Reduced acceptor <=> (8S)-3',8-Cyclo-7,8-dihydroguanosine 5'-triphosphate + 5'-Deoxyadenosine + L-Methionine + Acceptor (R09394, EC 4.1.99.22). Catalysed by GTP 3',8-cyclase: SAPIO_CDS5375.
Molybdopterin => Adenylated molybdopterin. ATP + Molybdopterin <=> Diphosphate + Adenylated molybdopterin (R09726, EC 2.7.7.75). Catalysed by gephyrin: SAPIO_CDS7243.
Adenylated molybdopterin => Molybdoenzyme molybdenum cofactor. Adenylated molybdopterin + Molybdate <=> Molybdoenzyme molybdenum cofactor + AMP + H2O (R09735, EC 2.10.1.1). Catalysed by gephyrin: SAPIO_CDS7243.
3-Aminopropanal => beta-Alanine. 3-Aminopropanal + NAD+ + H2O <=> beta-Alanine + NADH + H+ (R00904, EC 1.2.1.3). Catalysed by aldehyde dehydrogenase (NAD+): SAPIO_CDS10584, SAPIO_CDS1865, SAPIO_CDS2331, SAPIO_CDS5016, SAPIO_CDS5782, SAPIO_CDS6636, SAPIO_CDS6761, SAPIO_CDS7761, SAPIO_CDS7956, SAPIO_CDS7977, SAPIO_CDS9267.
8-Amino-7-(carboxyamino)nonanoate => Dethiobiotin. 8-Amino-7-(carboxyamino)nonanoate + ATP <=> Dethiobiotin + ADP + Orthophosphate (R12934, EC 6.3.3.3). Catalysed by bifunctional dethiobiotin synthetase / spermidine---8-amino-7-oxononanoate transaminase: SAPIO_CDS9256.
D-Ribose 5-phosphate + D-Glyceraldehyde 3-phosphate + L-Glutamine => Pyridoxal phosphate. D-Ribose 5-phosphate + D-Glyceraldehyde 3-phosphate + L-Glutamine <=> Pyridoxal phosphate + L-Glutamate + 3 H2O + Orthophosphate (R10089, EC 4.3.3.6). Catalysed by pyridoxal 5'-phosphate synthase pdxT subunit: SAPIO_CDS1133.
7,8-Dihydroneopterin 3'-triphosphate => 7,8-Dihydroneopterin. 7,8-Dihydroneopterin 3'-triphosphate + 3 H2O <=> 7,8-Dihydroneopterin + 3 Orthophosphate (R04620, EC 3.1.3.1). Catalysed by alkaline phosphatase: SAPIO_CDS2133; alkaline phosphatase D: SAPIO_CDS10391, SAPIO_CDS2200.
Phylloquinone => Phylloquinol. Phylloquinone + NADH + H+ <=> Phylloquinol + NAD+ (R03816, EC 1.6.5.2). Catalysed by NAD(P)H dehydrogenase (quinone): SAPIO_CDS4375.
Heme O => Heme A. Heme O + H2O + 2 Acceptor <=> Heme A + 2 Reduced acceptor (R07412, EC 1.17.99.9). Catalysed by heme a synthase: SAPIO_CDS8176.
GTP => 7,8-Dihydroneopterin 3'-triphosphate. GTP + H2O <=> 7,8-Dihydroneopterin 3'-triphosphate + Formate (R00424, EC 3.5.4.16). Catalysed by GTP cyclohydrolase IA: SAPIO_CDS10469.
4-Methyl-5-(2-phosphooxyethyl)thiazole + 4-Amino-5-hydroxymethyl-2-methylpyrimidine diphosphate => Thiamin monophosphate. 4-Amino-5-hydroxymethyl-2-methylpyrimidine diphosphate + 4-Methyl-5-(2-phosphooxyethyl)thiazole <=> Diphosphate + Thiamin monophosphate (R03223, EC 2.5.1.3). Catalysed by thiamine-phosphate diphosphorylase / hydroxyethylthiazole kinase: SAPIO_CDS2971.
Menaquinone => Menaquinol. Menaquinone + H+ + NADH <=> Menaquinol + NAD+ (R02964, EC 1.6.5.2). Catalysed by NAD(P)H dehydrogenase (quinone): SAPIO_CDS4375.
NAD+ => NADP+. ATP + NAD+ <=> ADP + NADP+ (R00104, EC 2.7.1.23). Catalysed by NAD+ kinase: SAPIO_CDS10418, SAPIO_CDS3098.
6-Hydroxymethyl-7,8-dihydropterin diphosphate => N-[(7,8-Dihydropterin-6-yl)methyl]-4-(beta-D-ribofuranosyl)aniline 5'-phosphate. 6-Hydroxymethyl-7,8-dihydropterin diphosphate + 4-(beta-D-Ribofuranosyl)aniline 5'-phosphate <=> N-[(7,8-Dihydropterin-6-yl)methyl]-4-(beta-D-ribofuranosyl)aniline 5'-phosphate + Diphosphate (R10339, EC 2.5.1.105). Catalysed by 7,8-dihydropterin-6-yl-methyl-4-(beta-D-ribofuranosyl)aminobenzene 5'-phosphate synthase: SAPIO_CDS1565.
Tetrahydrofolate <=> THF-L-glutamate. ATP + Tetrahydrofolate + L-Glutamate <=> ADP + Orthophosphate + THF-L-glutamate (R00942, EC 6.3.2.17). Catalysed by folylpolyglutamate synthase: SAPIO_CDS1294.
Thiamine => 5-(2-Hydroxyethyl)-4-methylthiazole + 4-Amino-5-hydroxymethyl-2-methylpyrimidine. Thiamine + H2O <=> 4-Amino-5-hydroxymethyl-2-methylpyrimidine + 5-(2-Hydroxyethyl)-4-methylthiazole + H+ (R02133, EC 3.5.99.2). Catalysed by hydroxymethylpyrimidine/phosphomethylpyrimidine kinase / thiaminase: SAPIO_CDS2124.
4-Amino-5-hydroxymethyl-2-methylpyrimidine => 4-Amino-2-methyl-5-(phosphooxymethyl)pyrimidine. ATP + 4-Amino-5-hydroxymethyl-2-methylpyrimidine <=> ADP + 4-Amino-2-methyl-5-(phosphooxymethyl)pyrimidine (R03471, EC 2.7.1.49). Catalysed by hydroxymethylpyrimidine/phosphomethylpyrimidine kinase / thiaminase: SAPIO_CDS2124.
5-(2-Hydroxyethyl)-4-methylthiazole => 4-Methyl-5-(2-phosphooxyethyl)thiazole. ATP + 5-(2-Hydroxyethyl)-4-methylthiazole <=> ADP + 4-Methyl-5-(2-phosphooxyethyl)thiazole (R04448, EC 2.7.1.50). Catalysed by thiamine-phosphate diphosphorylase / hydroxyethylthiazole kinase: SAPIO_CDS2971.
Enzyme N6-(dihydrolipoyl)lysine <=> Enzyme N6-(lipoyl)lysine. Enzyme N6-(dihydrolipoyl)lysine + NAD+ <=> Enzyme N6-(lipoyl)lysine + NADH + H+ (R07618, EC 1.8.1.4). Catalysed by dihydrolipoyl dehydrogenase: SAPIO_CDS4534.
Pyridoxal <=> Pyridoxal phosphate. ATP + Pyridoxal <=> ADP + Pyridoxal phosphate (R00174, EC 2.7.1.35). Catalysed by pyridoxine kinase: SAPIO_CDS3143.
L-Methionine => S-Adenosyl-L-methionine. Orthophosphate + Diphosphate + S-Adenosyl-L-methionine <=> ATP + L-Methionine + H2O (R00177, EC 2.5.1.6). Catalysed by S-adenosylmethionine synthetase: SAPIO_CDS8976.
Nicotinate => Nicotinate D-ribonucleotide. Nicotinate D-ribonucleotide + Diphosphate + ADP + Orthophosphate <=> Nicotinate + 5-Phospho-alpha-D-ribose 1-diphosphate + ATP + H2O + H+ (R01724, EC 6.3.4.21). Catalysed by nicotinate phosphoribosyltransferase: SAPIO_CDS5582.
Pyridoxine <=> Pyridoxine phosphate. ATP + Pyridoxine <=> ADP + Pyridoxine phosphate (R01909, EC 2.7.1.35). Catalysed by pyridoxine kinase: SAPIO_CDS3143.
3-(4-Hydroxyphenyl)pyruvate => Homogentisate. 3-(4-Hydroxyphenyl)pyruvate + Oxygen <=> Homogentisate + CO2 (R02521, EC 1.13.11.27). Catalysed by 4-hydroxyphenylpyruvate dioxygenase: SAPIO_CDS6381.
L-Cysteine => [Enzyme]-S-sulfanylcysteine. [Enzyme]-cysteine + L-Cysteine <=> [Enzyme]-S-sulfanylcysteine + L-Alanine (R07460, EC 2.8.1.7). Catalysed by cysteine desulfurase: SAPIO_CDS10568.
Octanoic acid => [Lipoyl-carrier protein E2]-N6-octanoyl-L-lysine. ATP + Octanoic acid + Lipoyl-carrier protein E2 <=> [Lipoyl-carrier protein E2]-N6-octanoyl-L-lysine + AMP + Diphosphate (R12429, EC 6.3.1.20). Catalysed by lipoate---protein ligase: SAPIO_CDS1114.
THF-polyglutamate <=> THF-polyglutamate. ATP + THF-polyglutamate(n) + L-Glutamate <=> ADP + Orthophosphate + THF-polyglutamate(n+1) (R04241, EC 6.3.2.17). Catalysed by folylpolyglutamate synthase: SAPIO_CDS1294.

The pathway described above: Biosynthesis of cofactors - Scedosporium apiospermum
KEGG pathway sapo01240
Class: Pathway map

## Modules complete in this genome
Adenine ribonucleotide biosynthesis, IMP => ADP,ATP (M00049)
Pyrimidine ribonucleotide biosynthesis, UMP => UDP/UTP,CDP/CTP (M00052)
C1-unit interconversion, eukaryotes (M00141)
Glutathione biosynthesis, glutamate => glutathione (M00118)
Biotin biosynthesis, pimeloyl-ACP/CoA => biotin (M00123)
